Rubisco shunt in Brevundimonas naejangsanensis
Subsystem of Brevundimonas-naejangsanensis (paromita98/RECONSTRUCTION-OF-GENOME-SCALE-METABOLIC-MODEL), a genome-scale metabolic model of Brevundimonas naejangsanensis. It holds 25 reactions and 7 genes.

reaction | equation | compartment | EC | gene rule | PMID
rxn00459_c0: 2-phospho-D-glycerate hydro-lyase (phosphoenolpyruvate-forming) | 2-Phospho-D-glycerate <-> H2O + Phosphoenolpyruvate | cytosol | 4.2.1.11 | NZ_CP032707_1_2659360_2658086 | -
rxn00148_c0: ATP:pyruvate 2-O-phosphotransferase | H+ + ADP + Phosphoenolpyruvate -> Pyruvate + ATP | cytosol | 2.7.1.40 | NZ_CP032707_1_474819_473431 | -
rxn00304_c0: GTP:pyruvate 2-O-phosphotransferase | H+ + Phosphoenolpyruvate + GDP -> Pyruvate + GTP | cytosol | 2.7.1.40 | NZ_CP032707_1_474819_473431 | -
rxn00411_c0: CTP:pyruvate 2-O-phosphotransferase | H+ + Phosphoenolpyruvate + CDP -> Pyruvate + CTP | cytosol | 2.7.1.40 | NZ_CP032707_1_474819_473431 | -
rxn00460_c0: UTP:pyruvate 2-O-phosphotransferase | H+ + UDP + Phosphoenolpyruvate -> Pyruvate + UTP | cytosol | 2.7.1.40 | NZ_CP032707_1_474819_473431 | -
rxn00517_c0: ITP:pyruvate 2-O-phosphotransferase | H+ + Phosphoenolpyruvate + IDP -> Pyruvate + ITP | cytosol | 2.7.1.40 | NZ_CP032707_1_474819_473431 | -
rxn00840_c0: dATP:pyruvate 2-O-phosphotransferase | H+ + Phosphoenolpyruvate + dADP -> Pyruvate + dATP | cytosol | 2.7.1.40 | NZ_CP032707_1_474819_473431 | -
rxn01354_c0: dGTP:pyruvate 2-O-phosphotransferase | H+ + Phosphoenolpyruvate + dGDP -> Pyruvate + dGTP | cytosol | 2.7.1.40 | NZ_CP032707_1_474819_473431 | -
rxn01667_c0: NTP:pyruvate O2-phosphotransferase | H+ + Phosphoenolpyruvate + NDP -> Pyruvate + NTP | cytosol | 2.7.1.40 | NZ_CP032707_1_474819_473431 | -
rxn01106_c0: 2-Phospho-D-glycerate 2,3-phosphomutase | 2-Phospho-D-glycerate <-> 3-Phosphoglycerate | cytosol | 5.4.2.11, 3.1.3.13 | NZ_CP032707_1_951244_950531 | -
rxn02936_c0: 3-Phospho-D-erythronate hydro-lyase | 3-Phospho-D-erythronate <-> H2O + Phosphoenol-4-deoxy-3-tetrulosonate | cytosol | 4.2.1.11 | NZ_CP032707_1_2659360_2658086 | -
rxn33862_c0: Ribulose Phosphate 3 Epimerase | L-ribulose-5-phosphate <-> L-Xylulose 5-phosphate | cytosol | 5.1.3.1 | NZ_CP032707_1_1003062_1003658 | -
rxn00777_c0: D-ribose-5-phosphate aldose-ketose-isomerase | ribose-5-phosphate <-> D-Ribulose5-phosphate | cytosol | 5.3.1.6 | NZ_CP032707_1_2812701_2812024 | -
rxn01116_c0: D-Ribulose-5-phosphate 3-epimerase | D-Ribulose5-phosphate <-> D-Xylulose5-phosphate | cytosol | 5.1.3.1 | NZ_CP032707_1_1003062_1003658 | -
rxn00785_c0: D-Fructose 6-phosphate:D-glyceraldehyde-3-phosphate glycolaldehyde transferase | D-fructose-6-phosphate + Glyceraldehyde3-phosphate <-> D-Xylulose5-phosphate + D-Erythrose4-phosphate | cytosol | 2.2.1.1 | NZ_CP032707_1_1823219_1821258 | -
rxn01200_c0: Sedoheptulose-7-phosphate:D-glyceraldehyde-3-phosphate glycolaldehyde transferase | Glyceraldehyde3-phosphate + Sedoheptulose7-phosphate <-> ribose-5-phosphate + D-Xylulose5-phosphate | cytosol | 2.2.1.1 | NZ_CP032707_1_1823219_1821258 | -
rxn04443_c0: sedoheptulose-7-phosphate:D-glyceraldehyde-3-phosphate glycolaldehydetransferase | ribose-5-phosphate + Aminofructose 6-phosphate <-> Sedoheptulose7-phosphate + Iminoerythrose 4-phosphate | cytosol | 2.2.1.1 | NZ_CP032707_1_1823219_1821258 | -
rxn01333_c0: sedoheptulose-7-phosphate:D-glyceraldehyde-3-phosphate glyceronetransferase | Glyceraldehyde3-phosphate + Sedoheptulose7-phosphate <-> D-fructose-6-phosphate + D-Erythrose4-phosphate | cytosol | 2.2.1.2 | NZ_CP032707_1_826373_827023 | -
rxn15271_c0: beta-D-Fructose 6-phosphate:D-glyceraldehyde-3-phosphate glycolaldehyde transferase | Glyceraldehyde3-phosphate + 6-O-phosphonato-beta-D-fructofuranose <-> D-Xylulose5-phosphate + D-Erythrose4-phosphate | cytosol | 2.2.1.1 | NZ_CP032707_1_1823219_1821258 | -
rxn04676_c0: D-xylulose-5-phosphate:thiamin diphosphate glycolaldehydetransferase | TPP + D-Xylulose5-phosphate <-> Glyceraldehyde3-phosphate + 2-(1,2-Dihydroxyethyl)-TPP | cytosol | 2.2.1.1 | NZ_CP032707_1_1823219_1821258 | -
rxn15228_c0: Sedoheptulose-7-phosphate:D-glyceraldehyde-3-phosphate glycolaldehyde transferase | Glyceraldehyde3-phosphate + Sedoheptulose7-phosphate <-> D-Xylulose5-phosphate + alpha-D-Ribose 5-phosphate | cytosol | 2.2.1.1 | NZ_CP032707_1_1823219_1821258 | -
rxn15114_c0: D-ribose-5-phosphate aldose-ketose-isomerase | alpha-D-Ribose 5-phosphate <-> D-Ribulose5-phosphate | cytosol | 5.3.1.6 | NZ_CP032707_1_2812701_2812024 | -
rxn15630_c0: sedoheptulose-7-phosphate:D-glyceraldehyde-3-phosphate glycolaldehydetransferase | Aminofructose 6-phosphate + alpha-D-Ribose 5-phosphate <-> Sedoheptulose7-phosphate + Iminoerythrose 4-phosphate | cytosol | 2.2.1.1 | NZ_CP032707_1_1823219_1821258 | -
rxn04678_c0: D-Sedoheptulose-7-phosphate:thiamin diphosphate glycolaldehydetransferase | TPP + Sedoheptulose7-phosphate <-> ribose-5-phosphate + 2-(1,2-Dihydroxyethyl)-TPP | cytosol | 2.2.1.1 | NZ_CP032707_1_1823219_1821258 | -
rxn15640_c0: D-Sedoheptulose-7-phosphate:thiamin diphosphate glycolaldehydetransferase | TPP + Sedoheptulose7-phosphate <-> 2-(1,2-Dihydroxyethyl)-TPP + alpha-D-Ribose 5-phosphate | cytosol | 2.2.1.1 | NZ_CP032707_1_1823219_1821258 | -